Purine metabolism in an organism or community that the file does not name
Subsystem of model_1 (rafaefarrukh/BSc_Thesis), a genome-scale metabolic model of an organism or community that the file does not name. It holds 5 reactions and 7 genes.
The model file names no subsystems; reactions are grouped by the subsystem or pathway that their identifiers have in BiGG, VMH, KEGG or MetaCyc, so a group may be only a fragment of its pathway.

reaction | equation | compartment | EC | gene rule | PMID
ATAH_1 | Allantoate + H2O ⇌ (-)-Ureidoglycolate + Urea | cytosol | - | BHNFPM_02794 or BHNFPM_03892 | -
Deoxyadenosine kinase | ATP + Deoxyadenosine → ADP + DAMP + H+ | cytosol | 2.7.1.145, 2.7.1.74, 2.7.1.76 | BHNFPM_00026 | -
Deoxyguanosine kinase | ATP + Deoxyguanosine → ADP + DGMP + H+ | cytosol | 2.7.1.113, 2.7.1.145, 2.7.1.74 | BHNFPM_00027 | -
Ribosylpyrimidine nucleosidase | Guanosine + H2O → Guanine + D-Ribose | cytosol | 3.2.2.1, 3.2.2.8 | BHNFPM_00572 or BHNFPM_01772 | -
Nucleoside diphosphate kinase  ATPIDP | ATP + IDP ⇌ ADP + ITP | cytosol | 2.7.4.6 | BHNFPM_02712 | -